One subsystem of 1249653.3 (emmamglass/PATHGENN), a genome-scale metabolic model of Ehrlichia chaffeensis str. Liberty: 8 reactions and 6 genes.
The model file names no subsystems; reactions are grouped by the subsystem or pathway that their identifiers have in BiGG, VMH, KEGG or MetaCyc, so a group may be only a fragment of its pathway.
Gene identifiers with a prefix, such as ech:ECH_0641, appear to be sequence matches in KEGG and can belong to other species.

reaction | equation | compartment | EC | gene rule | PMID
(R)-2-hydroxyacid:NAD+ oxidoreductase | (2R)-3-Sulfolactate + NAD <=> NADH + H+ + 3-Sulfopyruvate | cytosol | 1.1.1.272, 1.1.1.337 | ech:ECH_0641 | -
L-Cysteate:2-oxoglutarate aminotransferase | L-Cysteate + 2-Oxoglutarate <=> 3-Sulfopyruvate + L-Glutamate | cytosol | 2.6.1.1 | ech:ECH_0732 | -
3-Sulfino-L-Alanine:2-Oxoglutarate Aminotransferase | 3-Sulfinoalanine + 2-Oxoglutarate <=> 3-Sulfinopyruvate + L-Glutamate | cytosol | 2.6.1.1 | ech:ECH_0732 | -
CGT | Mercaptopyruvate + L-Glutamate <=> L-Cysteine + 2-Oxoglutarate | cytosol | 2.6.1.1, 2.6.1.3 | ech:ECH_0732 | -
Cysteine Synthase | H2S + O-Acetyl-L-serine => Acetate + L-Cysteine | cytosol | 2.5.1.47, 2.5.1.65 | thap:FNC98_15825 | -
5-Methyltetrahydrofolate:L-homocysteine S-methyltransferase | Homocysteine + 5-Methyltetrahydrofolate <=> L-Methionine + Tetrahydrofolate | cytosol | 2.1.1.13 | daa:AKL17_2636 | -
Methionine Adenosyltransferase | H2O + ATP + L-Methionine => Phosphate + PPi + S-Adenosyl-L-methionine + H+ | cytosol | 2.5.1.6 | ech:ECH_0018 | -
DNA (cytosine-5-)-methyltransferase | S-Adenosyl-L-methionine + DNA cytosine <=> S-Adenosyl-homocysteine + DNA 5-methylcytosine + H+ | cytosol | 2.1.1.37 | plh:VT85_23895 | -

Subsystem: Cysteine and methionine metabolism